Path2Models BMID000000140831: Inositol phosphate metabolism
Organism: Gardnerella vaginalis (strain 409-05)
5 reactions and 6 genes.
The model assigns no subsystems; reactions are grouped by the KEGG pathway of their KEGG reaction, so a group may be only a fragment of its pathway. Arrows are two-way because the pipeline did not curate directions.

reaction | equation | compartment | EC | gene rule | PMID
MNXR5115_i: D-glyceraldehyde-3-phosphate aldose-ketose-isomerase | glycerone phosphate <-> D-glyceraldehyde 3-phosphate | intracellular | 5.3.1.1 | HMPREF0424_0907 or MetaCyc_GJPT_904_MONOMER | -
MNXR60386_i: 1D-myo-inositol-3-phosphate lyase (isomerizing) | beta-D-glucose 6-phosphate(2-) <-> 1D-myo-inositol 3-phosphate(2-) | intracellular | 5.5.1.4 | HMPREF0424_1276 or MetaCyc_GJPT_1270_MONOMER | -
MNXR3546_i: 1D-myo-Inositol 3-phosphate phosphohydrolase | H2O + 1D-myo-inositol 3-phosphate(2-) <-> myo-inositol + phosphate | intracellular | 3.1.3.25 | HMPREF0424_0896 or MetaCyc_GJPT_894_MONOMER | -
MNXR3547_i: 1D-myo-Inositol 4-phosphate phosphohydrolase | H2O + 1D-myo-inositol 4-phosphate(2-) <-> myo-inositol + phosphate | intracellular | 3.1.3.25 | HMPREF0424_0896 | -
MNXR3542_i: 1D-myo-Inositol 1-phosphate phosphohydrolase | H2O + 1D-myo-inositol 1-phosphate(2-) <-> myo-inositol + phosphate | intracellular | 3.1.3.25 | HMPREF0424_0896 or MetaCyc_GJPT_894_MONOMER | -